Pathway: Glyoxylate and dicarboxylate metabolism - Bifidobacterium catenulatum DSM 16992 = JCM 1194 = LMG 11043
KEGG pathway bcat00630
Organism: Bifidobacterium catenulatum DSM 16992 = JCM 1194 = LMG 11043 (Prokaryotes > Bacteria > Actinomycetota > Bifidobacterium)
The steps and any description are KEGG's general ones. This genome's genes are matched to them by orthology.
Class: Metabolism > Carbohydrate metabolism

Reactions:
* Propanoyl-CoA => (S)-Methylmalonyl-CoA. ATP + Propanoyl-CoA + HCO3- <=> ADP + Orthophosphate + (S)-Methylmalonyl-CoA (R01859, EC 6.4.1.3). Catalysed by propionyl-CoA carboxylase beta subunit: BBCT_0238; acetyl-CoA/propionyl-CoA/long-chain acyl-CoA carboxylase, biotin carboxylase, biotin carboxyl carrier protein: BBCT_0237.
* 2-Phosphoglycolate => Glycolate. 2-Phosphoglycolate + H2O <=> Glycolate + Orthophosphate (R01334, EC 3.1.3.18). Catalysed by phosphoglycolate phosphatase: BBCT_0953.
* Glycine => L-Serine. 5,10-Methylenetetrahydrofolate + Glycine + H2O <=> Tetrahydrofolate + L-Serine (R00945, EC 2.1.2.1). Catalysed by glycine hydroxymethyltransferase: BBCT_1002.
* Glycine => Ammonia. Glycine + Tetrahydrofolate + NAD+ <=> 5,10-Methylenetetrahydrofolate + Ammonia + CO2 + NADH + H+ (R01221, EC 1.4.1.27). Catalysed by dihydrolipoyl dehydrogenase: BBCT_1055; glycine cleavage system H protein: BBCT_1373.
* Acetyl-CoA + Oxaloacetate <=> Citrate. Citrate + CoA <=> Acetyl-CoA + H2O + Oxaloacetate (R00351, EC 2.3.3.1). Catalysed by citrate synthase: BBCT_0441.
* Citrate <=> cis-Aconitate. Citrate <=> cis-Aconitate + H2O (R01325, EC 4.2.1.3). Catalysed by aconitate hydratase: BBCT_1161.
* cis-Aconitate <=> Isocitrate. Isocitrate <=> cis-Aconitate + H2O (R01900, EC 4.2.1.3). Catalysed by aconitate hydratase: BBCT_1161.
* L-Glutamate => L-Glutamine. ATP + L-Glutamate + Ammonia <=> ADP + Orthophosphate + L-Glutamine (R00253, EC 6.3.1.2). Catalysed by glutamine synthetase: BBCT_1052, BBCT_1228.
* D-Glycerate => 2-Phospho-D-glycerate. D-Glycerate + ATP <=> 2-Phospho-D-glycerate + ADP (R08572, EC 2.7.1.165). Catalysed by glycerate 2-kinase: BBCT_1295.
* Ethylene glycol <=> Glycolaldehyde. Ethylene glycol + NAD+ <=> Glycolaldehyde + NADH + H+ (R01781, EC 1.1.1.77). Catalysed by lactaldehyde reductase: BBCT_0383.

Compounds on the reference map, across all species:
Oxygen; CO2; Ammonia; Pyruvate; Acetyl-CoA; L-Glutamate; 2-Oxoglutarate; Hydrogen peroxide; Acetate; Oxaloacetate; Glycine; Succinate; Glyoxylate; Formate; L-Glutamine; L-Serine; Succinyl-CoA; Propanoyl-CoA; Glycerone phosphate; Butanoyl-CoA; (S)-Malate; Citrate; Glycolate; Hydroxypyruvate; 3-Phospho-D-glycerate; Oxalate; D-Glycerate; Glycolaldehyde; Isocitrate; Oxalyl-CoA; Acetoacetyl-CoA; cis-Aconitate; meso-Tartaric acid; 2-Phospho-D-glycerate; (S)-Methylmalonyl-CoA; Formyl-CoA; Crotonoyl-CoA; Pentanoyl-CoA; (R,R)-Tartaric acid; Dihydroxyfumarate; 2-Phosphoglycolate; 4-Hydroxy-2-oxoglutarate; 2-Hydroxy-3-oxopropanoate; D-Ribulose 1,5-bisphosphate; (R)-Methylmalonyl-CoA; Ethylene glycol; Mesaconate; 3-Ethylmalate; 3-Oxalomalate; 3-Propylmalate; Formyl phosphate; 2-Hydroxy-3-oxoadipate; 2-Hydroxy-3-oxosuccinate; trans-2,3-Epoxysuccinate; (R)-3-Hydroxybutanoyl-CoA; L-threo-3-Methylaspartate; L-Malyl-CoA; L-erythro-3-Methylmalyl-CoA; 2-Methylfumaryl-CoA; N-Formylderivatives; (2S)-Ethylmalonyl-CoA; (2S)-Methylsuccinyl-CoA; (2R)-Ethylmalonyl-CoA; D-Ribulose 1-phosphate

Related pathways:
* Glycolysis / Gluconeogenesis; Citrate cycle (TCA cycle); Pentose phosphate pathway; Fatty acid degradation; Purine metabolism; Alanine, aspartate and glutamate metabolism; Glycine, serine and threonine metabolism; Pyruvate metabolism; Carbon fixation by Calvin cycle; Vitamin B6 metabolism; Nitrogen metabolism
